Glyoxylate and dicarboxylate metabolism in Vibrio ezurae
Subsystem of 252583.6 (emmamglass/ProbioticsAndWomensHealth), a genome-scale metabolic model of Vibrio ezurae. It holds 12 reactions and 23 genes.
The model file names no subsystems; reactions are grouped by the subsystem or pathway that their identifiers have in BiGG, VMH, KEGG or MetaCyc, so a group may be only a fragment of its pathway.
Gene identifiers with a prefix, such as mpl:Mpal_0041, appear to be sequence matches in KEGG and can belong to other species.

1. Phosphoglycolate Phosphatase, Glyoxysomal (rxn35247_c), EC 3.1.3.18
   2-Phosphoglycolate + H2O => Phosphate + Glycolate  (cytosol)
   Genes: mpl:Mpal_0041 or bme:BMEII0327 or vbr:A6E01_01115 or vcy:IX92_24550

2. (S)-2-Hydroxy-Acid Oxidase (rxn34231_c), EC 1.1.3.15
   Glycolate + O2 => H2O2 + Glyoxalate  (cytosol)
   Genes: nfn:NFRAN_1443 or ftc:DA46_2022

3. 2-Keto-4-Hydroxyglutaric Aldolase (rxn18964_c), EC 4.1.3.16, 4.1.3.42
   4-Hydroxy-2-oxoglutarate <=> Pyruvate + Glyoxalate  (cytosol)
   Genes: vbr:A6E01_15005

4. ICL (rxn38159_c), EC 4.1.3.1
   D-threo-Isocitric acid <=> Succinate + Glyoxalate  (cytosol)
   Genes: vbr:A6E01_15375

5. Glyoxylate Reductase (Nadp+) (rxn32871_c), EC 1.1.1.26, 1.1.1.79
   NADP + Glycolate <=> NADPH + Glyoxalate + H+  (cytosol)
   Genes: baci:B1NLA3E_11100

6. Glycolate dehydrogenase (NAD) (rxn34300_c), EC 1.1.1.26, 1.1.1.29, 1.1.99.14
   NAD + Glycolate <=> NADH + Glyoxalate + H+  (cytosol)
   Genes: vbr:A6E01_01505

7. Formyltetrahydrofolate Hydrolase (rxn32194_c), EC 3.5.1.10
   H2O + 10-Formyltetrahydrofolate <=> Formate + H+ + Tetrahydrofolate  (cytosol)
   Genes: vbr:A6E01_09110

8. Nad+ Oxidoreductase (rxn33328_c), EC 1.17.1.9, 1.2.1.2
   NAD + Formate => NADH + CO2  (cytosol)
   Genes: vbr:A6E01_07705 or vbr:A6E01_07715 or vbr:A6E01_04800 or vbr:A6E01_07710 or tbh:Tbon_13510

9. Aminomethyltransferase (rxn19763_c), EC 1.4.4.2, 1.8.1.4, 2.1.2.10
   NAD + Glycine + Tetrahydrofolate <=> NADH + CO2 + NH3 + 5-10-Methylenetetrahydrofolate  (cytosol)
   Genes: vbr:A6E01_10600 or vbr:A6E01_13980 or vbr:A6E01_13970 or vbr:A6E01_13965 or msd:MYSTI_06963

10. CAT (rxn31381_c), EC 1.11.1.21, 1.11.1.6
   2 H2O2 => 2 H2O + O2  (cytosol)
   Genes: vbr:A6E01_13430

11. (R)-Glycerate:NADP+ oxidoreductase (rxn01281_c), EC 1.1.1.60
   NADP + Glycerate <=> Tartronate semialdehyde + NADPH + H+  (cytosol)
   Genes: vsp:VS_1248

12. 2-Hydroxy-3-Oxopropionate Reductase (rxn34233_c), EC 1.1.1.60
   NAD + Glycerate <=> NADH + H+ + Tartronate semialdehyde  (cytosol)
   Genes: vsp:VS_1248